# Base excision repair - Microbacterium sp. BH-3-3-3
KEGG pathway mih03410
Organism: Microbacterium sp. BH-3-3-3 (Prokaryotes > Bacteria > Actinomycetota > Microbacterium)
Derived from the reference map by orthology, which does not show that the pathway is active here.
Class: Genetic Information Processing > Replication and repair

Genes:
* BJP65_04305: uracil-DNA glycosylase [K03648; EC 3.2.2.27]
* BJP65_03770: adenine glycosylase [K03575; EC 3.2.2.31]
* BJP65_09520: 3-methyladenine DNA glycosylase [K03652; EC 3.2.2.21]
* BJP65_04980: endonuclease VIII [K10563; EC 3.2.2.23, 4.2.99.18]
* BJP65_15285: endonuclease VIII [K10563; EC 3.2.2.23, 4.2.99.18]
* BJP65_16130: DNA-formamidopyrimidine glycosylase [K10563; EC 3.2.2.23, 4.2.99.18]
* BJP65_00465: DNA glycosylase [K05522; EC 3.2.2.-, 4.2.99.18]
* BJP65_04180: endonuclease VIII [K05522; EC 3.2.2.-, 4.2.99.18]
* BJP65_06745: DNA glycosylase [K05522; EC 3.2.2.-, 4.2.99.18]
* BJP65_05285: DNA-3-methyladenine glycosylase [K13529; EC 3.2.2.21]
* BJP65_07215: 3-methyladenine DNA glycosylase [K01246; EC 3.2.2.20]
* BJP65_02885: mismatch-specific DNA-glycosylase [K03649; EC 3.2.2.28]
* BJP65_04965: exodeoxyribonuclease III [K01142; EC 3.1.11.2]
* BJP65_10070: exodeoxyribonuclease III [K01142; EC 3.1.11.2]
* BJP65_01675: DNA polymerase I [K02335; EC 2.7.7.7]
